Reactions with no subsystem in an organism or community that the file does not name (part 8 of 13)
Subsystem of pairedModel_B2R09_Kbase.sbml_C1R06_Kbase (ashi198/FBA_analysis), a genome-scale metabolic model of an organism or community that the file does not name. It holds 2021 reactions.

1096. S Hydroxyoctanoyl CoA hydro lyase
   S Hydroxyoctanoyl CoA ⇌ H2O + 2E Octenoyl CoA  (cytosol_0)
   Note: PROTEIN_ASSOCIATION:((C1R06.fsa_assembly.RAST.CDS.3057 or C1R06.fsa_assembly.RAST.CDS.309 or C1R06.fsa_assembly.RAST.CDS.246 or C1R06.fsa_assembly.RAST.CDS.2971 or C1R06.fsa_assembly.RAST.CDS.307 or C1R06.fsa_assembly.RAST.CDS.104 or C1R06.fsa_assembly.RAST.CDS.516 or C1R06.fsa_assembly.RAST.CDS.106 or C1R06.fsa_assembly.RAST.CDS.339 or C1R06.fsa_assembly.RAST.CDS.244) or (C1R06.fsa_assembly.RAST.CDS.2973 or C1R06.fsa_assembly.RAST.CDS.814))

1097. hexanoyl acyl carrier protein malonyl acyl carrier protein C acyltransferase decarboxylating
   H plus + Malonyl acyl carrierprotein + Hexanoyl ACP → CO2 + ACP + 3 oxooctanoyl acp  (cytosol_0)
   Note: PROTEIN_ASSOCIATION:(C1R06.fsa_assembly.RAST.CDS.179 or C1R06.fsa_assembly.RAST.CDS.3873 or C1R06.fsa_assembly.RAST.CDS.3886 or C1R06.fsa_assembly.RAST.CDS.3870 or (C1R06.fsa_assembly.RAST.CDS.1139 or C1R06.fsa_assembly.RAST.CDS.2995))

1098. 3R 3 Hydroxyoctanoyl acyl carrier protein NADP plus oxidoreductase
   NADP + R 3 Hydroxyoctanoyl acyl carrier protein ⇌ H plus + NADPH + 3 oxooctanoyl acp  (cytosol_0)
   Note: PROTEIN_ASSOCIATION:(C1R06.fsa_assembly.RAST.CDS.2993 or C1R06.fsa_assembly.RAST.CDS.3871)

1099. Phosphatidylserine decarboxylase n C14 0
   2 H plus + phosphatidylserine ditetradecanoyl → CO2 + phosphatidylethanolamine ditetradecanoyl  (cytosol_0)
   Note: PROTEIN_ASSOCIATION:C1R06.fsa_assembly.RAST.CDS.3644

1100. Lysophospholipase L2 2 acylglycerophosphoethanolamine n C12 0
   H2O + 2 Acyl sn glycero 3 phosphoethanolamine dodecanoyl ⇌ H plus + Glycerophosphoethanolamine + ddca  (cytosol_0)
   Note: PROTEIN_ASSOCIATION:C1R06.fsa_assembly.RAST.CDS.1981

1101. carbamate hydro lyase
   2 H plus + Carbamate → CO2 + NH3  (cytosol_0)
   Note: PROTEIN_ASSOCIATION:Unknown

1102. quinone reductase
   H plus + NADH + 2 Demethylmenaquinone 8 → NAD + 2 Demethylmenaquinol 8  (cytosol_0)
   Note: PROTEIN_ASSOCIATION:(C1R06.fsa_assembly.RAST.CDS.687 or C1R06.fsa_assembly.RAST.CDS.236)

1103. Phosphatidylserine decarboxylase n C18 0
   2 H plus + phosphatidylserine dioctadecanoyl → CO2 + phosphatidylethanolamine dioctadecanoyl  (cytosol_0)
   Note: PROTEIN_ASSOCIATION:C1R06.fsa_assembly.RAST.CDS.3644

1104. ATP AMP phosphotransferase
   H plus + ATP + AMP ⇌ 2 ADP  (cytosol_0)
   Note: PROTEIN_ASSOCIATION:C1R06.fsa_assembly.RAST.CDS.3927

1105. Dodecanoyl acyl carrier protein malonyl CoA C acyltransferasedecarboxylating oxoacyl and enoyl reducing
   2 H plus + NADH + 2E Dodecenoyl acp → NAD + Dodecanoyl ACP  (cytosol_0)
   Note: PROTEIN_ASSOCIATION:C1R06.fsa_assembly.RAST.CDS.808

1106. dodecanoyl acyl carrier protein malonyl acyl carrier protein C acyltransferase decarboxylating
   Malonyl acyl carrierprotein + Dodecanoyl ACP → CO2 + ACP + 3 oxotetradecanoyl acp  (cytosol_0)
   Note: PROTEIN_ASSOCIATION:(C1R06.fsa_assembly.RAST.CDS.179 or C1R06.fsa_assembly.RAST.CDS.3873 or C1R06.fsa_assembly.RAST.CDS.3886 or (C1R06.fsa_assembly.RAST.CDS.2995 or C1R06.fsa_assembly.RAST.CDS.1139))

1107. 3R 3 Hydroxytetradecanoyl acyl carrier protein NADP plus oxidoreductase
   NADP + HMA ⇌ NADPH + 3 oxotetradecanoyl acp  (cytosol_0)
   Note: PROTEIN_ASSOCIATION:C1R06.fsa_assembly.RAST.CDS.2993

1108. Acyl carrier protein acetyltransferase
   H plus + CoA + hexadecanoyl acp ⇌ ACP + Palmitoyl CoA  (cytosol_0)
   Note: PROTEIN_ASSOCIATION:(C1R06.fsa_assembly.RAST.CDS.2992 or C1R06.fsa_assembly.RAST.CDS.897)

1109. Palmitoyl CoA oxygen 2 oxidoreductase
   H plus + FAD + Palmitoyl CoA ⇌ FADH2 + 2E Hexadecenoyl CoA  (cytosol_0)
   Note: PROTEIN_ASSOCIATION:(C1R06.fsa_assembly.RAST.CDS.2637 or (C1R06.fsa_assembly.RAST.CDS.335 or C1R06.fsa_assembly.RAST.CDS.864) or C1R06.fsa_assembly.RAST.CDS.247)

1110. S 3 Hydroxyhexadecanoyl CoA hydro lyase
   S 3 Hydroxyhexadecanoyl CoA ⇌ H2O + 2E Hexadecenoyl CoA  (cytosol_0)
   Note: PROTEIN_ASSOCIATION:((C1R06.fsa_assembly.RAST.CDS.106 or C1R06.fsa_assembly.RAST.CDS.339 or C1R06.fsa_assembly.RAST.CDS.244 or C1R06.fsa_assembly.RAST.CDS.516 or C1R06.fsa_assembly.RAST.CDS.104 or C1R06.fsa_assembly.RAST.CDS.307 or C1R06.fsa_assembly.RAST.CDS.246 or C1R06.fsa_assembly.RAST.CDS.2971 or C1R06.fsa_assembly.RAST.CDS.3057 or C1R06.fsa_assembly.RAST.CDS.309) or (C1R06.fsa_assembly.RAST.CDS.814 or C1R06.fsa_assembly.RAST.CDS.2973))

1111. palmitate acyl carrier protein ligase
   ATP + ACP + Palmitate → PPi + 2 H plus + AMP + Palmitoyl ACP  (cytosol_0)
   Note: PROTEIN_ASSOCIATION:(C1R06.fsa_assembly.RAST.CDS.496 or C1R06.fsa_assembly.RAST.CDS.496)

1112. ATP cobIyrinic acid a c diamide Cobeta adenosyltransferase
   H plus + ATP + CobIyrinate diamide → Triphosphate + Adenosyl cobyrinate diamide  (cytosol_0)
   Note: PROTEIN_ASSOCIATION:C1R06.fsa_assembly.RAST.CDS.2395

1113. adenylate kinase Inorganic triphosphate
   AMP + Triphosphate ⇌ PPi + ADP  (cytosol_0)
   Note: PROTEIN_ASSOCIATION:C1R06.fsa_assembly.RAST.CDS.3927

1114. polyphosphate kinase
   PPi + H plus + ATP ⇌ ADP + Triphosphate  (cytosol_0)
   Note: PROTEIN_ASSOCIATION:C1R06.fsa_assembly.RAST.CDS.930

1115. rxn42230
   2 ATP + Reduced Flavoproteins + 2 CbiII ⇌ 3 H plus + 2 Triphosphate + 2 Adenosyl cobinamide + Oxidized Flavoproteins  (cytosol_0)
   Note: PROTEIN_ASSOCIATION:C1R06.fsa_assembly.RAST.CDS.2395

1116. Lysophospholipase L1 2 acylglycerophosphotidate n C18 1 periplasm
   H2O + 1 octadec 11 enoyl sn glycerol 3 phosphate ⇌ 2 H plus + octadecenoate + Glycerol 3 phosphate  (cytosol_0)
   Note: PROTEIN_ASSOCIATION:C1R06.fsa_assembly.RAST.CDS.1981

1117. 2 Aryl 2 methylmalonate carboxy lyase
   H plus + 2 Aryl 2 methylmalonate → CO2 + 2 Arylpropionate  (cytosol_0)
   Note: PROTEIN_ASSOCIATION:C1R06.fsa_assembly.RAST.CDS.1268

1118. Lauroyl CoA acceptor 2 3 oxidoreductase
   H plus + FAD + Lauroyl CoA ⇌ FADH2 + 2E Dodecenoyl CoA  (cytosol_0)
   Note: PROTEIN_ASSOCIATION:(C1R06.fsa_assembly.RAST.CDS.2637 or (C1R06.fsa_assembly.RAST.CDS.864 or C1R06.fsa_assembly.RAST.CDS.335) or C1R06.fsa_assembly.RAST.CDS.247)

1119. S 3 Hydroxydodecanoyl CoA hydro lyase
   S 3 Hydroxydodecanoyl CoA ⇌ H2O + 2E Dodecenoyl CoA  (cytosol_0)
   Note: PROTEIN_ASSOCIATION:((C1R06.fsa_assembly.RAST.CDS.104 or C1R06.fsa_assembly.RAST.CDS.307 or C1R06.fsa_assembly.RAST.CDS.516 or C1R06.fsa_assembly.RAST.CDS.244 or C1R06.fsa_assembly.RAST.CDS.106 or C1R06.fsa_assembly.RAST.CDS.339 or C1R06.fsa_assembly.RAST.CDS.309 or C1R06.fsa_assembly.RAST.CDS.3057 or C1R06.fsa_assembly.RAST.CDS.2971 or C1R06.fsa_assembly.RAST.CDS.246) or (C1R06.fsa_assembly.RAST.CDS.814 or C1R06.fsa_assembly.RAST.CDS.2973))

1120. Lysophospholipase L1 2 acylglycerophosphoethanolamine n C18 1 periplasm
   H2O + L 2 Lysophosphatidylethanolamine ⇌ H plus + octadecenoate + Glycerophosphoethanolamine  (cytosol_0)
   Note: PROTEIN_ASSOCIATION:C1R06.fsa_assembly.RAST.CDS.1981

1121. NAD dependent threonine 4 phosphate dehydrogenase
   NAD + 4 Phosphonooxy threonine ⇌ H plus + NADH + 2 Amino 3 oxo 4 phosphonooxybutyrate  (cytosol_0)
   Note: PROTEIN_ASSOCIATION:C1R06.fsa_assembly.RAST.CDS.1250

1122. 2S 3S 3 hydroxy 2 methylbutanoyl CoA NAD plus oxidoreductase
   NAD + 2 methyl 3 hydroxy butyryl CoA ⇌ H plus + NADH + 2 Methylacetoacetyl CoA  (cytosol_0)
   Note: PROTEIN_ASSOCIATION:(C1R06.fsa_assembly.RAST.CDS.3057 or C1R06.fsa_assembly.RAST.CDS.104 or C1R06.fsa_assembly.RAST.CDS.244)

1123. sn Glycerol 3 phosphate NADP plus 2 oxidoreductase
   NADP + Glycerol 3 phosphate ⇌ H plus + NADPH + Glycerone phosphate  (cytosol_0)
   Note: PROTEIN_ASSOCIATION:C1R06.fsa_assembly.RAST.CDS.630

1124. Lysophospholipase L2 2 acylglycerophosphoethanolamine n C16 0
   H2O + 2 Acyl sn glycero 3 phosphoethanolamine n C16 0 ⇌ H plus + Glycerophosphoethanolamine + Palmitate  (cytosol_0)
   Note: PROTEIN_ASSOCIATION:C1R06.fsa_assembly.RAST.CDS.1981

1125. 3 Hydroxyoctodecanoyl ACP NADP plus oxidoreductase
   H plus + NADPH + 3 Oxooctodecanoyl ACP ⇌ NADP + 3 Hydroxyoctodecanoyl ACP  (cytosol_0)
   Note: PROTEIN_ASSOCIATION:C1R06.fsa_assembly.RAST.CDS.2993

1126. trans Octodec 2 enoyl ACP hydro lyase
   3 Hydroxyoctodecanoyl ACP ⇌ H2O + trans Octodec 2 enoyl ACP  (cytosol_0)
   Note: PROTEIN_ASSOCIATION:C1R06.fsa_assembly.RAST.CDS.1119

1127. L Histidinol NAD plus oxidoreductase
   NAD + L Histidinol ⇌ H plus + NADH + L Histidinal  (cytosol_0)
   Note: PROTEIN_ASSOCIATION:C1R06.fsa_assembly.RAST.CDS.2407

1128. Lysophospholipase L1 2 acylglycerophosphoglycerol n C16 1 periplasm
   H2O + 1 Acyl sn glycero 3 phosphoglycerol hexadec 9 enoyl ⇌ H plus + hexadecenoate + Glycerophosphoglycerol  (cytosol_0)
   Note: PROTEIN_ASSOCIATION:C1R06.fsa_assembly.RAST.CDS.1981

1129. Lysophospholipase L2 2 acylglycerophosphoglycerol n C12 0
   H2O + 2 Acyl sn glycero 3 phosphoglycerol dodecanoyl ⇌ H plus + ddca + Glycerophosphoglycerol  (cytosol_0)
   Note: PROTEIN_ASSOCIATION:C1R06.fsa_assembly.RAST.CDS.1981

1130. Lysophospholipase L1 2 acylglycerophosphotidate n C16 0 periplasm
   H2O + 1 hexadecanoyl sn glycerol 3 phosphate ⇌ 2 H plus + Glycerol 3 phosphate + Palmitate  (cytosol_0)
   Note: PROTEIN_ASSOCIATION:C1R06.fsa_assembly.RAST.CDS.1981

1131. formamidopyrimidine nucleoside triphosphate amidohydrolase
   H2O + Formamidopyrimidine nucleoside triphosphate ⇌ H plus + Formate + 2 5 Diaminopyrimidine nucleoside triphosphate  (cytosol_0)
   Note: PROTEIN_ASSOCIATION:(C1R06.fsa_assembly.RAST.CDS.741 or C1R06.fsa_assembly.RAST.CDS.299)

1132. Formate NAD plus oxidoreductase
   NAD + Formate → CO2 + NADH  (cytosol_0)
   Note: PROTEIN_ASSOCIATION:(C1R06.fsa_assembly.RAST.CDS.3365 or C1R06.fsa_assembly.RAST.CDS.3364 or C1R06.fsa_assembly.RAST.CDS.3366)

1133. Formaldehyde NAD plus oxidoreductase
   H2O + NAD + Formaldehyde ⇌ 2 H plus + NADH + Formate  (cytosol_0)
   Note: PROTEIN_ASSOCIATION:C1R06.fsa_assembly.RAST.CDS.3372

1134. S Formylglutathione hydrolase
   H2O + S Formylglutathione ⇌ H plus + GSH + Formate  (cytosol_0)
   Note: PROTEIN_ASSOCIATION:C1R06.fsa_assembly.RAST.CDS.4045

1135. S hydroxymethylglutathione synthase
   GSH + Formaldehyde ⇌ S Hydroxymethylglutathione  (cytosol_0)
   Note: PROTEIN_ASSOCIATION:Unknown

1136. S hydroxymethylglutathione NADP plus oxidoreductase
   NADP + S Hydroxymethylglutathione ⇌ H plus + NADPH + S Formylglutathione  (cytosol_0)
   Note: PROTEIN_ASSOCIATION:C1R06.fsa_assembly.RAST.CDS.4046

1137. R05614
   S Adenosyl L methionine + 2 Octaprenyl 3 methyl 5 hydroxy 6 methoxy 1 4 benzoquinone ⇌ H plus + Ubiquinone 8 + S Adenosyl homocysteine  (cytosol_0)
   Note: PROTEIN_ASSOCIATION:(C1R06.fsa_assembly.RAST.CDS.1350 or C1R06.fsa_assembly.RAST.CDS.1350)

1138. S Adenosyl L homocysteine homocysteinylribohydrolase
   H2O + S Adenosyl homocysteine ⇌ S Ribosylhomocysteine + Adenine  (cytosol_0)
   Note: PROTEIN_ASSOCIATION:C1R06.fsa_assembly.RAST.CDS.3014

1139. Methylthioadenosine methylthioribohydrolase
   H2O + 5 Methylthioadenosine ⇌ Adenine + 5 Methylthio D ribose  (cytosol_0)
   Note: PROTEIN_ASSOCIATION:(C1R06.fsa_assembly.RAST.CDS.3014 and C1R06.fsa_assembly.RAST.CDS.3014)

1140. AMP diphosphate phospho D ribosyltransferase
   PRPP + Adenine → PPi + H plus + AMP  (cytosol_0)
   Note: PROTEIN_ASSOCIATION:C1R06.fsa_assembly.RAST.CDS.669

1141. Glycerate NAD plus oxidoreductase
   NAD + Glycerate ⇌ H plus + NADH + Tartronate semialdehyde  (cytosol_0)
   Note: PROTEIN_ASSOCIATION:(C1R06.fsa_assembly.RAST.CDS.3007 or C1R06.fsa_assembly.RAST.CDS.3017)

1142. Lysophospholipase L2 2 acylglycerophosphotidate n C18 0
   H2O + 2 octadecanoyl sn glycerol 3 phosphate ⇌ 2 H plus + Glycerol 3 phosphate + ocdca  (cytosol_0)
   Note: PROTEIN_ASSOCIATION:C1R06.fsa_assembly.RAST.CDS.1981

1143. S dihydroorotate amidohydrolase
   H2O + S Dihydroorotate ⇌ H plus + N Carbamoyl L aspartate  (cytosol_0)
   Note: PROTEIN_ASSOCIATION:(C1R06.fsa_assembly.RAST.CDS.2375 or C1R06.fsa_assembly.RAST.CDS.1946 or C1R06.fsa_assembly.RAST.CDS.300 or C1R06.fsa_assembly.RAST.CDS.301)

1144. L Homoserine NAD plus oxidoreductase
   NAD + L Homoserine ⇌ H plus + NADH + L Aspartate4 semialdehyde  (cytosol_0)
   Note: PROTEIN_ASSOCIATION:C1R06.fsa_assembly.RAST.CDS.34

1145. L Aspartate 4 semialdehyde NADP plus oxidoreductase phosphorylating
   H plus + NADPH + 4 Phospho L aspartate → Phosphate + NADP + L Aspartate4 semialdehyde  (cytosol_0)
   Note: PROTEIN_ASSOCIATION:C1R06.fsa_assembly.RAST.CDS.721

1146. L homoserine NADP plus oxidoreductase
   NADP + L Homoserine ⇌ H plus + NADPH + L Aspartate4 semialdehyde  (cytosol_0)
   Note: PROTEIN_ASSOCIATION:C1R06.fsa_assembly.RAST.CDS.34

1147. Lysophospholipase L2 2 acylglycerophosphoethanolamine n C18 1
   H2O + 2 Acyl sn glycero 3 phosphoethanolamine octadec 11 enoyl ⇌ H plus + octadecenoate + Glycerophosphoethanolamine  (cytosol_0)
   Note: PROTEIN_ASSOCIATION:C1R06.fsa_assembly.RAST.CDS.1981

1148. S Adenosyl L methionine uroporphyrin III C methyltransferase
   NAD + Precorrin 2 ⇌ 2 H plus + NADH + Sirohydrochlorin  (cytosol_0)
   Note: PROTEIN_ASSOCIATION:C1R06.fsa_assembly.RAST.CDS.1629

1149. Lysophospholipase L2 2 acylglycerophosphoethanolamine n C14 0
   H2O + 2 Acyl sn glycero 3 phosphoethanolamine tetradecanoyl ⇌ H plus + Glycerophosphoethanolamine + Myristic acid  (cytosol_0)
   Note: PROTEIN_ASSOCIATION:C1R06.fsa_assembly.RAST.CDS.1981

1150. Mevalonate NADP plus oxidoreductase CoA acylating
   2 H plus + 2 NADPH + HMG CoA → CoA + 2 NADP + Mevalonic acid  (cytosol_0)
   Note: PROTEIN_ASSOCIATION:C1R06.fsa_assembly.RAST.CDS.3821

1151. ATP R mevalonate 5 phosphotransferase
   ATP + Mevalonic acid → H plus + ADP + 5 phosphomevalonate  (cytosol_0)
   Note: PROTEIN_ASSOCIATION:C1R06.fsa_assembly.RAST.CDS.3818

1152. 2 3 Dihydroxy 3 methylpentanoate NADP plus oxidoreductase isomerizing
   NADP + 2 3 Dihydroxy 3 methylvalerate ⇌ H plus + NADPH + R 3 Hydroxy 3 methyl 2 oxopentanoate  (cytosol_0)
   Note: PROTEIN_ASSOCIATION:C1R06.fsa_assembly.RAST.CDS.2309

1153. isohexadecanoyl phosphatidylserine decarboxylase
   2 H plus + Diisohexadecanoylphosphatidylserine → CO2 + Diisohexadecanoylphosphatidylethanolamine  (cytosol_0)
   Note: PROTEIN_ASSOCIATION:C1R06.fsa_assembly.RAST.CDS.3644

1154. Lysophospholipase L2 2 acylglycerophosphoethanolamine n C18 0
   H2O + 2 Acyl sn glycero 3 phosphoethanolamine n C18 0 ⇌ H plus + Glycerophosphoethanolamine + ocdca  (cytosol_0)
   Note: PROTEIN_ASSOCIATION:C1R06.fsa_assembly.RAST.CDS.1981

1155. Decanoyl acyl carrier protein malonyl CoA C acyltransferasedecarboxylating oxoacyl and enoyl reducing
   2 H plus + NADH + 2E Decenoyl acp → NAD + Decanoyl ACP  (cytosol_0)
   Note: PROTEIN_ASSOCIATION:C1R06.fsa_assembly.RAST.CDS.808

1156. Decanoyl acyl carrier protein malonyl acyl carrier protein C acyltransferase decarboxylating
   Malonyl acyl carrierprotein + Decanoyl ACP → CO2 + ACP + 3 oxododecanoyl acp  (cytosol_0)
   Note: PROTEIN_ASSOCIATION:(C1R06.fsa_assembly.RAST.CDS.179 or C1R06.fsa_assembly.RAST.CDS.3873 or C1R06.fsa_assembly.RAST.CDS.3886 or (C1R06.fsa_assembly.RAST.CDS.2995 or C1R06.fsa_assembly.RAST.CDS.1139))

1157. 3R 3 Hydroxydodecanoyl acyl carrier protein NADP plus oxidoreductase
   NADP + D 3 Hydroxydodecanoyl acp ⇌ NADPH + 3 oxododecanoyl acp  (cytosol_0)
   Note: PROTEIN_ASSOCIATION:C1R06.fsa_assembly.RAST.CDS.2993

1158. RXN 5741c
   ATP + ACP + octanoate → PPi + H plus + AMP + Octanoyl ACP  (cytosol_0)
   Note: PROTEIN_ASSOCIATION:(C1R06.fsa_assembly.RAST.CDS.496 or C1R06.fsa_assembly.RAST.CDS.496)

1159. 5 demethylubiquinone 8 methyltransferase
   S Adenosyl L methionine + 2 Octaprenyl 3 methyl 5 hydroxy 6 methoxy 1 4 benzoquinol ⇌ H plus + Ubiquinol 8 + S Adenosyl homocysteine  (cytosol_0)
   Note: PROTEIN_ASSOCIATION:C1R06.fsa_assembly.RAST.CDS.1350

1160. S adenosyl L methionine uroporphyrinogen III C methyltransferase
   S Adenosyl L methionine + UroporphyrinogenIII ⇌ H plus + S Adenosyl homocysteine + Precorrin 1  (cytosol_0)
   Note: PROTEIN_ASSOCIATION:C1R06.fsa_assembly.RAST.CDS.1629

1161. 2 OCTAPRENYL METHOXY BENZOQ METH RXNc
   S Adenosyl L methionine + 2 Octaprenyl 6 methoxy 1 4 benzoquinol ⇌ H plus + S Adenosyl homocysteine + 2 Octaprenyl3 methyl 6 methoxy 1 4 benzoquinol  (cytosol_0)
   Note: PROTEIN_ASSOCIATION:C1R06.fsa_assembly.RAST.CDS.1990

1162. S adenosyl L methionine precorrin 1 C methyltransferase
   S Adenosyl L methionine + Precorrin 1 ⇌ S Adenosyl homocysteine + Precorrin 2  (cytosol_0)
   Note: PROTEIN_ASSOCIATION:C1R06.fsa_assembly.RAST.CDS.1629

1163. S adenosyl L methionine 3 all trans octaprenylbenzene 1 2 diol 2 O methyltransferase
   S Adenosyl L methionine + 2 Octaprenyl 6 hydroxyphenol ⇌ H plus + S Adenosyl homocysteine + 2 Octaprenyl 6 methoxyphenol  (cytosol_0)
   Note: PROTEIN_ASSOCIATION:(C1R06.fsa_assembly.RAST.CDS.1350 or C1R06.fsa_assembly.RAST.CDS.1350)

1164. rxn41452
   S Adenosyl L methionine + Malonyl acyl carrierprotein ⇌ S Adenosyl homocysteine + Malonyl acp methyl ester  (cytosol_0)
   Note: PROTEIN_ASSOCIATION:C1R06.fsa_assembly.RAST.CDS.1300

1165. S Adenosyl L homocysteine hydrolase
   H2O + S Adenosyl homocysteine → Homocysteine + Adenosine  (cytosol_0)
   Note: PROTEIN_ASSOCIATION:Unknown

1166. 5 Methyltetrahydropteroyltri L glutamate L homocysteine S methyltransferase
   Homocysteine + 5 Methyltetrahydropteroyltri L glutamate ⇌ Tetrahydropteroyltri L glutamate + L Methionine  (cytosol_0)
   Note: PROTEIN_ASSOCIATION:(C1R06.fsa_assembly.RAST.CDS.2917 or C1R06.fsa_assembly.RAST.CDS.1877)

1167. ATP L methionine S adenosyltransferase
   ATP + H2O + L Methionine → PPi + H plus + Phosphate + S Adenosyl L methionine  (cytosol_0)
   Note: PROTEIN_ASSOCIATION:C1R06.fsa_assembly.RAST.CDS.1955

1168. Methyltransferase
   S Adenosyl L methionine + Tetrahydropteroyltri L glutamate → H plus + S Adenosyl homocysteine + 5 Methyltetrahydropteroyltri L glutamate  (cytosol_0)
   Note: PROTEIN_ASSOCIATION:(C1R06.fsa_assembly.RAST.CDS.1877 or C1R06.fsa_assembly.RAST.CDS.2917)

1169. Lysophospholipase L1 2 acylglycerophosphotidate n C18 0 periplasm
   H2O + 1 octadecanoyl sn glycerol 3 phosphate ⇌ H plus + Glycerol 3 phosphate + ocdca  (cytosol_0)
   Note: PROTEIN_ASSOCIATION:C1R06.fsa_assembly.RAST.CDS.1981

1170. N 5 Phospho D ribosylformimino 5 amino 1 5 phospho D ribosyl 4 imidazolecarboxamide ketol isomerase
   H plus + phosphoribosylformiminoaicar phosphate ⇌ phosphoribulosylformimino AICAR phosphate  (cytosol_0)
   Note: PROTEIN_ASSOCIATION:C1R06.fsa_assembly.RAST.CDS.3744

1171. R04558
   L Glutamine + phosphoribulosylformimino AICAR phosphate → 2 H plus + L Glutamate + AICAR + D erythro imidazol glycerol phosphate  (cytosol_0)
   Note: PROTEIN_ASSOCIATION:(C1R06.fsa_assembly.RAST.CDS.919 or C1R06.fsa_assembly.RAST.CDS.920)

1172. ATP L glutamate 5 phosphotransferase
   ATP + L Glutamate → ADP + L Glutamyl 5 phosphate  (cytosol_0)
   Note: PROTEIN_ASSOCIATION:C1R06.fsa_assembly.RAST.CDS.173

1173. L glutamate 5 semialdehyde NADP plus 5 oxidoreductase phosphorylating
   H plus + NADPH + L Glutamyl 5 phosphate → Phosphate + NADP + L Glutamate5 semialdehyde  (cytosol_0)
   Note: PROTEIN_ASSOCIATION:C1R06.fsa_assembly.RAST.CDS.3965

1174. R03314
   L Glutamate5 semialdehyde → H plus + H2O + 1 Pyrroline 5 carboxylate  (cytosol_0)
   Note: PROTEIN_ASSOCIATION:Unknown

1175. D cysteine sulfide lyase deaminating pyruvate forming
   H2O + D Cysteine ⇌ H plus + Pyruvate + NH3 + H2S  (cytosol_0)
   Note: PROTEIN_ASSOCIATION:C1R06.fsa_assembly.RAST.CDS.3666

1176. 2S 3R 3 hydroxybutane 1 2 3 tricarboxylate pyruvate lyase succinate forming
   Methylisocitrate ⇌ Pyruvate + Succinate  (cytosol_0)
   Note: PROTEIN_ASSOCIATION:C1R06.fsa_assembly.RAST.CDS.2705

1177. D Alanine 2 oxoglutarate aminotransferase
   2 Oxoglutarate + D Alanine ⇌ Pyruvate + D Glutamate  (cytosol_0)
   Note: PROTEIN_ASSOCIATION:(C1R06.fsa_assembly.RAST.CDS.420 or C1R06.fsa_assembly.RAST.CDS.3974)

1178. L Serine pyruvate aminotransferase
   L Serine + Pyruvate ⇌ L Alanine + Hydroxypyruvate  (cytosol_0)
   Note: PROTEIN_ASSOCIATION:C1R06.fsa_assembly.RAST.CDS.3015

1179. RXN0 6977c
   H2O + L alanylglycine ⇌ Glycine + L Alanine  (cytosol_0)
   Note: PROTEIN_ASSOCIATION:(C1R06.fsa_assembly.RAST.CDS.1130 or C1R06.fsa_assembly.RAST.CDS.3662 or (C1R06.fsa_assembly.RAST.CDS.3770 or C1R06.fsa_assembly.RAST.CDS.3952) or C1R06.fsa_assembly.RAST.CDS.2761)

1180. gamma L glutamyl L cysteine glycine ligase ADP forming
   ATP + Glycine + gamma Glutamylcysteine → H plus + ADP + Phosphate + GSH  (cytosol_0)
   Note: PROTEIN_ASSOCIATION:C1R06.fsa_assembly.RAST.CDS.1952

1181. glutathione gamma glutamylaminopeptidase
   GSH + H2O ⇌ L Glutamate + Cys Gly  (cytosol_0)
   Note: PROTEIN_ASSOCIATION:(C1R06.fsa_assembly.RAST.CDS.3474 or C1R06.fsa_assembly.RAST.CDS.2101)

1182. 10 Formyltetrahydrofolate L glutamate ligase ADP forming
   ATP + L Glutamate + 10 Formyltetrahydrofolate → H plus + ADP + Phosphate + 10 Formyl THF L glutamate  (cytosol_0)
   Note: PROTEIN_ASSOCIATION:(C1R06.fsa_assembly.RAST.CDS.714 and C1R06.fsa_assembly.RAST.CDS.714)

1183. L glutamate NAD plus oxidoreductase deaminating
   H2O + L Glutamate + NAD ⇌ H plus + NADH + NH3 + 2 Oxoglutarate  (cytosol_0)
   Note: PROTEIN_ASSOCIATION:(C1R06.fsa_assembly.RAST.CDS.1828 or C1R06.fsa_assembly.RAST.CDS.1619)

1184. N2 Acetyl L ornithine 2 oxoglutarate aminotransferase
   2 Oxoglutarate + N Acetylornithine ⇌ L Glutamate + 2 Acetamido 5 oxopentanoate  (cytosol_0)
   Note: PROTEIN_ASSOCIATION:(C1R06.fsa_assembly.RAST.CDS.2043 or C1R06.fsa_assembly.RAST.CDS.3829)

1185. acetyl CoA L glutamate N acetyltransferase
   Acetyl CoA + L Glutamate → H plus + CoA + N Acetyl L glutamate  (cytosol_0)
   Note: PROTEIN_ASSOCIATION:((C1R06.fsa_assembly.RAST.CDS.1418 or C1R06.fsa_assembly.RAST.CDS.1002) or (C1R06.fsa_assembly.RAST.CDS.3742 or C1R06.fsa_assembly.RAST.CDS.1816))

1186. thiosulfate cyanide sulfurtranserase
   H2S2O3 + HCN ⇌ H plus + Sulfite + Thiocyanate  (cytosol_0)
   Note: PROTEIN_ASSOCIATION:(C1R06.fsa_assembly.RAST.CDS.1246 or (C1R06.fsa_assembly.RAST.CDS.1667 or C1R06.fsa_assembly.RAST.CDS.3643 or C1R06.fsa_assembly.RAST.CDS.848))

1187. L Valine NAD plus oxidoreductasedeaminating
   H2O + NAD + L Valine ⇌ H plus + NADH + NH3 + 3 Methyl 2 oxobutanoate  (cytosol_0)
   Note: PROTEIN_ASSOCIATION:C1R06.fsa_assembly.RAST.CDS.2452

1188. Biotinyl 5 AMP apo carboxylase ligase AMP forming
   Biotinyl 5 AMP + Apo carboxylase ⇌ H plus + AMP + Holo carboxylase  (cytosol_0)
   Note: PROTEIN_ASSOCIATION:C1R06.fsa_assembly.RAST.CDS.3548

1189. Lysophospholipase L1 2 acylglycerophosphoglycerol n C18 0 periplasm
   H2O + 1 Acyl sn glycero 3 phosphoglycerol octadecanoyl ⇌ H plus + Glycerophosphoglycerol + ocdca  (cytosol_0)
   Note: PROTEIN_ASSOCIATION:C1R06.fsa_assembly.RAST.CDS.1981

1190. apolipoprotein N acyltransferase phosphatidylethanolamine periplasm
   applipoprotein + phosphatidylethanolamine dihexadecanoyl ⇌ H plus + 2 Acyl sn glycero 3 phosphoethanolamine n C16 0 + Lipoprotein  (cytosol_0)
   Note: PROTEIN_ASSOCIATION:C1R06.fsa_assembly.RAST.CDS.3987

1191. Lysophospholipase L2 2 acylglycerophosphotidate n C16 1
   H2O + 2 hexadec 9 enoyl sn glycerol 3 phosphate ⇌ 2 H plus + hexadecenoate + Glycerol 3 phosphate  (cytosol_0)
   Note: PROTEIN_ASSOCIATION:C1R06.fsa_assembly.RAST.CDS.1981

1192. prephenate hydro lyase decarboxylating phenylpyruvate forming
   H plus + Prephenate → H2O + CO2 + Phenylpyruvate  (cytosol_0)
   Note: PROTEIN_ASSOCIATION:((C1R06.fsa_assembly.RAST.CDS.1353 or C1R06.fsa_assembly.RAST.CDS.1590) or C1R06.fsa_assembly.RAST.CDS.1353)

1193. L Phenylalanine 2 oxoglutarate aminotransferase
   2 Oxoglutarate + L Phenylalanine ⇌ L Glutamate + Phenylpyruvate  (cytosol_0)
   Note: PROTEIN_ASSOCIATION:((C1R06.fsa_assembly.RAST.CDS.744 and C1R06.fsa_assembly.RAST.CDS.1354) or (C1R06.fsa_assembly.RAST.CDS.441 or C1R06.fsa_assembly.RAST.CDS.225 or C1R06.fsa_assembly.RAST.CDS.472 or C1R06.fsa_assembly.RAST.CDS.3685 or C1R06.fsa_assembly.RAST.CDS.3084 or C1R06.fsa_assembly.RAST.CDS.3126 or C1R06.fsa_assembly.RAST.CDS.2387 or C1R06.fsa_assembly.RAST.CDS.3053))

1194. N2 Acetyl L ornithine L glutamate N acetyltransferase
   L Glutamate + N Acetylornithine ⇌ Ornithine + N Acetyl L glutamate  (cytosol_0)
   Note: PROTEIN_ASSOCIATION:C1R06.fsa_assembly.RAST.CDS.1418

1195. L ornithine ammonia lyase cyclizing L proline forming
   Ornithine → NH3 + L Proline  (cytosol_0)
   Note: PROTEIN_ASSOCIATION:C1R06.fsa_assembly.RAST.CDS.1847

1196. Proline dehydrogenase
   FAD + L Proline ⇌ FADH2 + 1 Pyrroline 5 carboxylate  (cytosol_0)
   Note: PROTEIN_ASSOCIATION:C1R06.fsa_assembly.RAST.CDS.1826

1197. L Proline NADP plus 5 oxidoreductase
   NADP + L Proline ⇌ 2 H plus + NADPH + 1 Pyrroline 5 carboxylate  (cytosol_0)
   Note: PROTEIN_ASSOCIATION:(C1R06.fsa_assembly.RAST.CDS.1939 or C1R06.fsa_assembly.RAST.CDS.824)

1198. apolipoprotein N acyltransferase phosphatidylglycerol periplasm
   applipoprotein + Phosphatidylglycerol dihexadecanoyl ⇌ H plus + Lipoprotein + 2 Acyl sn glycero 3 phosphoglycerol hexadecanoyl  (cytosol_0)
   Note: PROTEIN_ASSOCIATION:C1R06.fsa_assembly.RAST.CDS.3987

1199. Glycerate NADP plus oxidoreductase
   NADP + Glycerate ⇌ H plus + NADPH + Tartronate semialdehyde  (cytosol_0)
   Note: PROTEIN_ASSOCIATION:(C1R06.fsa_assembly.RAST.CDS.3017 or C1R06.fsa_assembly.RAST.CDS.3007)

1200. Phosphatidylserine decarboxylase n C12 0
   2 H plus + phosphatidylserine didodecanoyl → CO2 + phosphatidylethanolamine didodecanoyl  (cytosol_0)
   Note: PROTEIN_ASSOCIATION:C1R06.fsa_assembly.RAST.CDS.3644

1201. 5 10 Methenyltetrahydrofolate 5 hydrolase decyclizing
   H2O + 5 10 Methenyltetrahydrofolate ⇌ H plus + 10 Formyltetrahydrofolate  (cytosol_0)
   Note: PROTEIN_ASSOCIATION:(C1R06.fsa_assembly.RAST.CDS.1787 or C1R06.fsa_assembly.RAST.CDS.1339 or C1R06.fsa_assembly.RAST.CDS.2928 or C1R06.fsa_assembly.RAST.CDS.3682)

1202. 3 Hydroxybutanoyl CoA NADP plus oxidoreductase
   NADP + R 3 Hydroxybutanoyl CoA ⇌ H plus + NADPH + Acetoacetyl CoA  (cytosol_0)
   Note: PROTEIN_ASSOCIATION:(C1R06.fsa_assembly.RAST.CDS.1924 or C1R06.fsa_assembly.RAST.CDS.1681)

1203. Butyryl acyl carrier protein malonyl CoA C acyltransferasedecarboxylating oxoacyl and enoyl reducing
   2 H plus + NADH + But 2 enoyl acyl carrier protein → NAD + Butyryl ACP  (cytosol_0)
   Note: PROTEIN_ASSOCIATION:C1R06.fsa_assembly.RAST.CDS.808

1204. butyryl acyl carrier protein malonyl acyl carrier protein C acyltransferase decarboxylating
   Butyryl ACP + Malonyl acyl carrierprotein → CO2 + ACP + 3 Oxohexanoyl acp  (cytosol_0)
   Note: PROTEIN_ASSOCIATION:(C1R06.fsa_assembly.RAST.CDS.179 or C1R06.fsa_assembly.RAST.CDS.3873 or C1R06.fsa_assembly.RAST.CDS.3886 or C1R06.fsa_assembly.RAST.CDS.3870 or (C1R06.fsa_assembly.RAST.CDS.1139 or C1R06.fsa_assembly.RAST.CDS.2995))

1205. 3R 3 Hydroxyhexanoyl acyl carrier protein NADP plus oxidoreductase
   NADP + D 3 Hydroxyhexanoyl acp ⇌ NADPH + 3 Oxohexanoyl acp  (cytosol_0)
   Note: PROTEIN_ASSOCIATION:(C1R06.fsa_assembly.RAST.CDS.2993 or C1R06.fsa_assembly.RAST.CDS.3871)

1206. Acyl carrier protein 4 pantetheine phosphohydrolase
   H2O + ACP → 2 H plus + Phosphopantetheine + apo ACP  (cytosol_0)
   Note: PROTEIN_ASSOCIATION:C1R06.fsa_assembly.RAST.CDS.102

1207. Lysophospholipase L1 2 acylglycerophosphoethanolamine n C14 0 periplasm
   H2O + 1 Acyl sn glycero 3 phosphoethanolamine tetradecanoyl ⇌ H plus + Glycerophosphoethanolamine + Myristic acid  (cytosol_0)
   Note: PROTEIN_ASSOCIATION:C1R06.fsa_assembly.RAST.CDS.1981

1208. anteisopentadecanoyl phosphatidylserine decarboxylase
   2 H plus + Dianteisopentadecanoylphosphatidylserine → CO2 + Dianteisopentadecanoylphosphatidylethanolamine  (cytosol_0)
   Note: PROTEIN_ASSOCIATION:C1R06.fsa_assembly.RAST.CDS.3644

1209. Decanoyl CoA acceptor 2 3 oxidoreductase
   H plus + FAD + Decanoyl CoA ⇌ FADH2 + 2E Decenoyl CoA  (cytosol_0)
   Note: PROTEIN_ASSOCIATION:(C1R06.fsa_assembly.RAST.CDS.2637 or (C1R06.fsa_assembly.RAST.CDS.335 or C1R06.fsa_assembly.RAST.CDS.864) or C1R06.fsa_assembly.RAST.CDS.247)

1210. S Hydroxydecanoyl CoA hydro lyase
   S Hydroxydecanoyl CoA ⇌ H2O + 2E Decenoyl CoA  (cytosol_0)
   Note: PROTEIN_ASSOCIATION:((C1R06.fsa_assembly.RAST.CDS.2971 or C1R06.fsa_assembly.RAST.CDS.246 or C1R06.fsa_assembly.RAST.CDS.309 or C1R06.fsa_assembly.RAST.CDS.3057 or C1R06.fsa_assembly.RAST.CDS.244 or C1R06.fsa_assembly.RAST.CDS.106 or C1R06.fsa_assembly.RAST.CDS.339 or C1R06.fsa_assembly.RAST.CDS.516 or C1R06.fsa_assembly.RAST.CDS.104 or C1R06.fsa_assembly.RAST.CDS.307) or (C1R06.fsa_assembly.RAST.CDS.814 or C1R06.fsa_assembly.RAST.CDS.2973))

1211. ATP dGMP phosphotransferase
   H plus + ATP + dGMP ⇌ ADP + dGDP  (cytosol_0)
   Note: PROTEIN_ASSOCIATION:C1R06.fsa_assembly.RAST.CDS.3408

1212. ATP dGDP phosphotransferase
   ATP + dGDP ⇌ ADP + dGTP  (cytosol_0)
   Note: PROTEIN_ASSOCIATION:C1R06.fsa_assembly.RAST.CDS.3613

1213. 2 Deoxyguanosine 5 triphosphate diphosphohydrolase
   H2O + dGTP → PPi + 2 H plus + dGMP  (cytosol_0)
   Note: PROTEIN_ASSOCIATION:C1R06.fsa_assembly.RAST.CDS.3930

1214. dTDP 6 deoxy L mannose NADP plus 4 oxidoreductase
   NADP + GDP L rhamnose ⇌ H plus + NADPH + GDP 4 oxo L rhamnose  (cytosol_0)
   Note: PROTEIN_ASSOCIATION:C1R06.fsa_assembly.RAST.CDS.185

1215. Phosphatidylserine decarboxylase n C16 1
   2 H plus + phosphatidylserine dihexadec 9 enoyl → CO2 + phosphatidylethanolamine dihexadec 9enoyl  (cytosol_0)
   Note: PROTEIN_ASSOCIATION:C1R06.fsa_assembly.RAST.CDS.3644

1216. Lysophospholipase L2 2 acylglycerophosphoglycerol n C18 0
   H2O + 2 Acyl sn glycero 3 phosphoglycerol octadecanoyl ⇌ H plus + Glycerophosphoglycerol + ocdca  (cytosol_0)
   Note: PROTEIN_ASSOCIATION:C1R06.fsa_assembly.RAST.CDS.1981

1217. aldehyde dehydrogenase glyoxylate NAD
   H2O + NAD + Glyoxalate ⇌ 2 H plus + NADH + Oxalate  (cytosol_0)
   Note: PROTEIN_ASSOCIATION:(C1R06.fsa_assembly.RAST.CDS.3133 or C1R06.fsa_assembly.RAST.CDS.3074 or C1R06.fsa_assembly.RAST.CDS.229 or C1R06.fsa_assembly.RAST.CDS.1702 or C1R06.fsa_assembly.RAST.CDS.1504 or C1R06.fsa_assembly.RAST.CDS.2357 or C1R06.fsa_assembly.RAST.CDS.2922 or C1R06.fsa_assembly.RAST.CDS.1530 or C1R06.fsa_assembly.RAST.CDS.2120)

1218. Lysophospholipase L1 2 acylglycerophosphoglycerol n C14 1 periplasm
   H2O + 1 Acyl sn glycero 3 phosphoglycerol tetradec 7 enoyl ⇌ H plus + tetradecenoate + Glycerophosphoglycerol  (cytosol_0)
   Note: PROTEIN_ASSOCIATION:C1R06.fsa_assembly.RAST.CDS.1981

1219. 3R 3 Hydroxydecanoyl acyl carrier protein NADP plus oxidoreductase
   NADP + R 3 Hydroxydecanoyl acyl carrier protein ⇌ H plus + NADPH + 3 oxodecanoyl acp  (cytosol_0)
   Note: PROTEIN_ASSOCIATION:(C1R06.fsa_assembly.RAST.CDS.2993 or C1R06.fsa_assembly.RAST.CDS.3871)

1220. Glutaryl CoA acceptor 2 3 oxidoreductase decarboxylating
   H plus + FAD + Glutaryl CoA → FADH2 + CO2 + Crotonyl CoA  (cytosol_0)
   Note: PROTEIN_ASSOCIATION:(C1R06.fsa_assembly.RAST.CDS.2232 or (C1R06.fsa_assembly.RAST.CDS.864 or C1R06.fsa_assembly.RAST.CDS.335))

1221. Butanoyl CoA oxygen 2 oxidoreductase
   FADH2 + Crotonyl CoA → H plus + FAD + Butyryl CoA  (cytosol_0)
   Note: PROTEIN_ASSOCIATION:(C1R06.fsa_assembly.RAST.CDS.2637 or (C1R06.fsa_assembly.RAST.CDS.335 or C1R06.fsa_assembly.RAST.CDS.864) or C1R06.fsa_assembly.RAST.CDS.845)

1222. 3 Isopropylmalate NAD plus oxidoreductase
   NAD + 3 Isopropylmalate ⇌ H plus + NADH + 2 isopropyl 3 oxosuccinate  (cytosol_0)
   Note: PROTEIN_ASSOCIATION:C1R06.fsa_assembly.RAST.CDS.722

1223. Malonyl CoA acyl carrier protein S malonyltransferase
   H plus + ACP + Malonyl CoA ⇌ CoA + Malonyl acyl carrierprotein  (cytosol_0)
   Note: PROTEIN_ASSOCIATION:((C1R06.fsa_assembly.RAST.CDS.897 or C1R06.fsa_assembly.RAST.CDS.2992) or (C1R06.fsa_assembly.RAST.CDS.2994 or C1R06.fsa_assembly.RAST.CDS.3883 or C1R06.fsa_assembly.RAST.CDS.3884))

1224. Acyl acyl carrier protein malonyl acyl carrier protein C acyltransferase decarboxylating
   Malonyl acyl carrierprotein + Acetyl ACP → CO2 + ACP + Acetoacetyl ACP  (cytosol_0)
   Note: PROTEIN_ASSOCIATION:(C1R06.fsa_assembly.RAST.CDS.179 or C1R06.fsa_assembly.RAST.CDS.3873 or C1R06.fsa_assembly.RAST.CDS.3886 or C1R06.fsa_assembly.RAST.CDS.3870 or (C1R06.fsa_assembly.RAST.CDS.2995 or C1R06.fsa_assembly.RAST.CDS.1139))

1225. 3R 3 Hydroxybutanoyl acyl carrier protein NADP plus oxidoreductase
   NADP + R 3 Hydroxybutanoyl acyl carrier protein ⇌ NADPH + Acetoacetyl ACP  (cytosol_0)
   Note: PROTEIN_ASSOCIATION:(C1R06.fsa_assembly.RAST.CDS.2993 or C1R06.fsa_assembly.RAST.CDS.3871)

1226. CoA apo acyl carrier protein pantetheinephosphotransferase
   CoA + apo ACP ⇌ ACP + Adenosine 3 5 bisphosphate  (cytosol_0)
   Note: PROTEIN_ASSOCIATION:C1R06.fsa_assembly.RAST.CDS.3933

1227. Adenosine 3 5 bisphosphate 3 phosphohydrolase
   H2O + Adenosine 3 5 bisphosphate → Phosphate + AMP  (cytosol_0)
   Note: PROTEIN_ASSOCIATION:C1R06.fsa_assembly.RAST.CDS.535

1228. phosphoadenylyl sulfate reductase glutaredoxin
   glutaredoxin reduced + 3 phosphoadenylylsulfate ⇌ H plus + glutaredoxin oxidized + Sulfite + Adenosine 3 5 bisphosphate  (cytosol_0)
   Note: PROTEIN_ASSOCIATION:(C1R06.fsa_assembly.RAST.CDS.1372 or C1R06.fsa_assembly.RAST.CDS.2792)

1229. Lysophospholipase L2 2 acylglycerophosphotidate n C16 0
   H2O + 2 hexadecanoyl sn glycerol 3 phosphate ⇌ 2 H plus + Glycerol 3 phosphate + Palmitate  (cytosol_0)
   Note: PROTEIN_ASSOCIATION:C1R06.fsa_assembly.RAST.CDS.1981

1230. S Lactate ferricytochrome c 2 oxidoreductase
   L Lactate + 2 Cytochrome c3 plus ⇌ 2 H plus + Pyruvate + 2 Cytochrome c2 plus  (cytosol_0)
   Note: PROTEIN_ASSOCIATION:C1R06.fsa_assembly.RAST.CDS.3812

1231. L Valine pyruvate aminotransferase
   Pyruvate + L Valine ⇌ 3 Methyl 2 oxobutanoate + L Alanine  (cytosol_0)
   Note: PROTEIN_ASSOCIATION:C1R06.fsa_assembly.RAST.CDS.3209

1232. methionyl aminopeptidase
   H2O + ala L Thr L ⇌ L Alanine + L Threonine  (cytosol_0)
   Note: PROTEIN_ASSOCIATION:(C1R06.fsa_assembly.RAST.CDS.1130 or C1R06.fsa_assembly.RAST.CDS.3662 or (C1R06.fsa_assembly.RAST.CDS.3952 or C1R06.fsa_assembly.RAST.CDS.3770) or C1R06.fsa_assembly.RAST.CDS.2761)

1233. RXN0 6976c
   H2O + Ala Gln ⇌ L Alanine + L Glutamine  (cytosol_0)
   Note: PROTEIN_ASSOCIATION:(C1R06.fsa_assembly.RAST.CDS.1130 or C1R06.fsa_assembly.RAST.CDS.3662 or (C1R06.fsa_assembly.RAST.CDS.3952 or C1R06.fsa_assembly.RAST.CDS.3770) or C1R06.fsa_assembly.RAST.CDS.2761)

1234. UDP N acetylmuramate L alanine ligase ADP forming
   ATP + UDP MurNAc + L Alanine → H plus + ADP + Phosphate + UDP N acetylmuramoyl L alanine  (cytosol_0)
   Note: PROTEIN_ASSOCIATION:C1R06.fsa_assembly.RAST.CDS.1425

1235. sn Glycerol 3 phosphate NAD plus 2 oxidoreductase
   NAD + Glycerol 3 phosphate ⇌ H plus + NADH + Glycerone phosphate  (cytosol_0)
   Note: PROTEIN_ASSOCIATION:C1R06.fsa_assembly.RAST.CDS.630

1236. L Isoleucine NAD plus oxidoreductasedeaminating
   H2O + NAD + L Isoleucine ⇌ H plus + NADH + NH3 + 3MOP  (cytosol_0)
   Note: PROTEIN_ASSOCIATION:C1R06.fsa_assembly.RAST.CDS.2452

1237. 5 6 7 8 tetrahydrobiopterin NAD plus oxidoreductase
   H plus + NADH + Dihydrobiopterin ⇌ NAD + Tetrahydrobiopterin  (cytosol_0)
   Note: PROTEIN_ASSOCIATION:(C1R06.fsa_assembly.RAST.CDS.2471 or C1R06.fsa_assembly.RAST.CDS.2239)

1238. 5 6 7 8 tetrahydrobiopterin NADP plus oxidoreductase
   H plus + NADPH + Dihydrobiopterin ⇌ NADP + Tetrahydrobiopterin  (cytosol_0)
   Note: PROTEIN_ASSOCIATION:(C1R06.fsa_assembly.RAST.CDS.2471 or C1R06.fsa_assembly.RAST.CDS.2239)

1239. Lysophospholipase L2 2 acylglycerophosphoglycerol n C14 0
   H2O + 2 Acyl sn glycero 3 phosphoglycerol tetradecanoyl ⇌ H plus + Glycerophosphoglycerol + Myristic acid  (cytosol_0)
   Note: PROTEIN_ASSOCIATION:C1R06.fsa_assembly.RAST.CDS.1981

1240. R04326
   2 H plus + Tetrahydrofolate + N Formyl GAR ⇌ H2O + 5 10 Methenyltetrahydrofolate + GAR  (cytosol_0)
   Note: PROTEIN_ASSOCIATION:C1R06.fsa_assembly.RAST.CDS.2611

1241. 5 10 methylenetetrahydrofolate NADP plus oxidoreductase
   NADP + 5 10 Methylenetetrahydrofolate ⇌ NADPH + 5 10 Methenyltetrahydrofolate  (cytosol_0)
   Note: PROTEIN_ASSOCIATION:(C1R06.fsa_assembly.RAST.CDS.2928 or C1R06.fsa_assembly.RAST.CDS.1339 or C1R06.fsa_assembly.RAST.CDS.1787 or C1R06.fsa_assembly.RAST.CDS.3682)

1242. S Aminomethyldihydrolipoylprotein 6S tetrahydrofolate aminomethyltransferase ammonia forming
   H2O + 5 10 Methenyltetrahydrofolate ⇌ H plus + 5 Formyltetrahydrofolate  (cytosol_0)
   Note: PROTEIN_ASSOCIATION:(C1R06.fsa_assembly.RAST.CDS.1498 or C1R06.fsa_assembly.RAST.CDS.2017 or C1R06.fsa_assembly.RAST.CDS.2209 or C1R06.fsa_assembly.RAST.CDS.2079)

1243. isopentadecanoyl phosphatidylserine decarboxylase
   2 H plus + Diisopentadecanoylphosphatidylserine → CO2 + Diisopentadecanoylphosphatidylethanolamine  (cytosol_0)
   Note: PROTEIN_ASSOCIATION:C1R06.fsa_assembly.RAST.CDS.3644

1244. S hydroxydecanoyl CoA NAD plus oxidoreductase
   NAD + S Hydroxydecanoyl CoA ⇌ H plus + NADH + 3 Oxodecanoyl CoA  (cytosol_0)
   Note: PROTEIN_ASSOCIATION:C1R06.fsa_assembly.RAST.CDS.337